Folate biosynthesis - Escherichia coli O111:H- 11128 (EHEC)
KEGG pathway eoi00790
Organism: Escherichia coli O111:H- 11128 (EHEC) (Prokaryotes > Bacteria > Enterobacteria > Escherichia)
The steps and any description are KEGG's general ones. This genome's genes are matched to them by orthology.
Class: Metabolism > Metabolism of cofactors and vitamins

Tetrahydrofolate biosynthesis, GTP => THF (module M00126, complete in this genome)
1. GTP => Formamidopyrimidine nucleoside triphosphate. GTP + H2O <=> Formamidopyrimidine nucleoside triphosphate (R00428, EC 3.5.4.16). Catalysed by GTP cyclohydrolase IA: folE (ECO111_2870).
2. Formamidopyrimidine nucleoside triphosphate => 2,5-Diaminopyrimidine nucleoside triphosphate. Formamidopyrimidine nucleoside triphosphate + H2O <=> 2,5-Diaminopyrimidine nucleoside triphosphate + Formate (R05046, EC 3.5.4.16). Catalysed by GTP cyclohydrolase IA: folE.
3. 2,5-Diaminopyrimidine nucleoside triphosphate <=> 2,5-Diamino-6-(5'-triphosphoryl-3',4'-trihydroxy-2'-oxopentyl)-amino-4-oxopyrimidine (R05048, EC 3.5.4.16). Catalysed by GTP cyclohydrolase IA: folE.
4. 2,5-Diamino-6-(5'-triphosphoryl-3',4'-trihydroxy-2'-oxopentyl)-amino-4-oxopyrimidine => 7,8-Dihydroneopterin 3'-triphosphate. 7,8-Dihydroneopterin 3'-triphosphate + H2O <=> 2,5-Diamino-6-(5'-triphosphoryl-3',4'-trihydroxy-2'-oxopentyl)-amino-4-oxopyrimidine (R04639, EC 3.5.4.16). Catalysed by GTP cyclohydrolase IA: folE.
5. 7,8-Dihydroneopterin 3'-triphosphate => Dihydroneopterin phosphate. 7,8-Dihydroneopterin 3'-triphosphate + H2O <=> Dihydroneopterin phosphate + Diphosphate (R04638, EC 3.6.1.67). Catalysed by dihydroneopterin triphosphate diphosphatase: nudB (ECO111_2387).
6. Dihydroneopterin phosphate => 7,8-Dihydroneopterin. Reaction R04621. No gene is listed for this step.
* Alternative to steps 5-6: 7,8-Dihydroneopterin 3'-triphosphate => 7,8-Dihydroneopterin. 7,8-Dihydroneopterin 3'-triphosphate + 3 H2O <=> 7,8-Dihydroneopterin + 3 Orthophosphate (R04620, EC 3.1.3.1). Catalysed by alkaline phosphatase: phoA (ECO111_0413).
7. 7,8-Dihydroneopterin => 6-(Hydroxymethyl)-7,8-dihydropterin. 7,8-Dihydroneopterin <=> Glycolaldehyde + 6-(Hydroxymethyl)-7,8-dihydropterin (R03504, EC 4.1.2.25). Catalysed by 7,8-dihydroneopterin aldolase/epimerase/oxygenase: folB (ECO111_3881).
8. 6-(Hydroxymethyl)-7,8-dihydropterin => 6-Hydroxymethyl-7,8-dihydropterin diphosphate. ATP + 6-(Hydroxymethyl)-7,8-dihydropterin <=> AMP + 6-Hydroxymethyl-7,8-dihydropterin diphosphate (R03503, EC 2.7.6.3). Catalysed by 2-amino-4-hydroxy-6-hydroxymethyldihydropteridine diphosphokinase: folK (ECO111_0144).
9. From the product of step 7: 6-(Hydroxymethyl)-7,8-dihydropterin => Dihydropteroate. 6-(Hydroxymethyl)-7,8-dihydropterin + 4-Aminobenzoate <=> Dihydropteroate + H2O (R03066, EC 2.5.1.15). Catalysed by dihydropteroate synthase: folP (ECO111_4002); dihydropteroate synthase type 2: ECO111_p1-124.
10. From the product of step 8: 6-Hydroxymethyl-7,8-dihydropterin diphosphate => Dihydropteroate. 6-Hydroxymethyl-7,8-dihydropterin diphosphate + 4-Aminobenzoate <=> Diphosphate + Dihydropteroate (R03067, EC 2.5.1.15). Catalysed by dihydropteroate synthase: folP; dihydropteroate synthase type 2: ECO111_p1-124.
11. Dihydropteroate => Dihydrofolate. ATP + Dihydropteroate + L-Glutamate <=> ADP + Orthophosphate + Dihydrofolate (R02237, EC 6.3.2.12, 6.3.2.17). Catalysed by dihydrofolate synthase / folylpolyglutamate synthase: folC (ECO111_3063).
12. Dihydrofolate <=> Tetrahydrofolate. Tetrahydrofolate + NAD+ <=> Dihydrofolate + NADH + H+ (R00936, EC 1.5.1.3). Catalysed by dihydrofolate reductase: folA (ECO111_0049); dihydromonapterin reductase / dihydrofolate reductase: folM (ECO111_2075). Alternatively: Tetrahydrofolate + NADP+ <=> Dihydrofolate + NADPH + H+ (R00939, EC 1.5.1.3). Catalysed by dihydrofolate reductase: folA; dihydromonapterin reductase / dihydrofolate reductase: folM.

PreQ1 biosynthesis, GTP => 7-Aminomethyl-7-deazaguanine (module M00988, complete in this genome)
1. GTP => Formamidopyrimidine nucleoside triphosphate. Reaction R00428 (folE), as in step 1 of module M00126.
2. Formamidopyrimidine nucleoside triphosphate => 2,5-Diaminopyrimidine nucleoside triphosphate. Reaction R05046 (folE), as in step 2 of module M00126.
3. 2,5-Diaminopyrimidine nucleoside triphosphate => 2,5-Diamino-6-(5'-triphosphoryl-3',4'-trihydroxy-2'-oxopentyl)-amino-4-oxopyrimidine. Reaction R05048 (folE), as in step 3 of module M00126.
4. 2,5-Diamino-6-(5'-triphosphoryl-3',4'-trihydroxy-2'-oxopentyl)-amino-4-oxopyrimidine => 7,8-Dihydroneopterin 3'-triphosphate. Reaction R04639 (folE), as in step 4 of module M00126.
5. 7,8-Dihydroneopterin 3'-triphosphate => 6-Carboxy-5,6,7,8-tetrahydropterin. 7,8-Dihydroneopterin 3'-triphosphate + H2O <=> 6-Carboxy-5,6,7,8-tetrahydropterin + Acetaldehyde + Triphosphate (R09959, EC 4.1.2.50). Catalysed by 6-pyruvoyltetrahydropterin/6-carboxytetrahydropterin synthase: ygcM (ECO111_3490).
6. 6-Carboxy-5,6,7,8-tetrahydropterin => 7-Carboxy-7-carbaguanine. 6-Carboxy-5,6,7,8-tetrahydropterin <=> 7-Carboxy-7-carbaguanine + Ammonia (R10002, EC 4.3.99.3). Catalysed by 7-carboxy-7-deazaguanine synthase: ygcF (ECO111_3501).
7. 7-Carboxy-7-carbaguanine => 7-Cyano-7-carbaguanine. 2 ATP + Ammonia + 7-Carboxy-7-carbaguanine <=> 2 AMP + 2 Diphosphate + 7-Cyano-7-carbaguanine (R09978, EC 6.3.4.20). Catalysed by 7-cyano-7-deazaguanine synthase: ybaX (ECO111_0477).
8. 7-Cyano-7-carbaguanine => 7-Aminomethyl-7-carbaguanine. 7-Aminomethyl-7-carbaguanine + 2 NADP+ <=> 7-Cyano-7-carbaguanine + 2 NADPH + 2 H+ (R07605, EC 1.7.1.13). Catalysed by 7-cyano-7-deazaguanine reductase: yqcD (ECO111_3519).

Molybdenum cofactor biosynthesis, GTP => molybdenum cofactor (module M00880, complete in this genome)
1. GTP => (8S)-3',8-Cyclo-7,8-dihydroguanosine 5'-triphosphate. GTP + S-Adenosyl-L-methionine + Reduced acceptor <=> (8S)-3',8-Cyclo-7,8-dihydroguanosine 5'-triphosphate + 5'-Deoxyadenosine + L-Methionine + Acceptor (R09394, EC 4.1.99.22). Catalysed by GTP 3',8-cyclase: moaA (ECO111_0842).
2. (8S)-3',8-Cyclo-7,8-dihydroguanosine 5'-triphosphate => Precursor Z. (8S)-3',8-Cyclo-7,8-dihydroguanosine 5'-triphosphate + H2O <=> Precursor Z + Diphosphate (R11372, EC 4.6.1.17). Catalysed by cyclic pyranopterin monophosphate synthase: moaC (ECO111_0844).
3. Precursor Z => Molybdopterin. Precursor Z + 2 Thiocarboxy-[sulfur-carrier protein] <=> Molybdopterin + 2 Sulfur-carrier protein (R09395, EC 2.8.1.12). Catalysed by molybdopterin synthase catalytic subunit: moaE (ECO111_0846).
4. Molybdopterin => Adenylated molybdopterin. ATP + Molybdopterin <=> Diphosphate + Adenylated molybdopterin (R09726, EC 2.7.7.75). Catalysed by molybdopterin adenylyltransferase: moaB (ECO111_0843); molybdopterin adenylyltransferase: mog (ECO111_0009).
5. Adenylated molybdopterin => Molybdoenzyme molybdenum cofactor. Adenylated molybdopterin + Molybdate <=> Molybdoenzyme molybdenum cofactor + AMP + H2O (R09735, EC 2.10.1.1). Catalysed by molybdopterin molybdotransferase: moeA (ECO111_0895).

Further reactions
* GTP => 2,5-Diamino-6-(5-phospho-D-ribosylamino)pyrimidin-4(3H)-one. GTP + 4 H2O <=> Formate + 2,5-Diamino-6-(5-phospho-D-ribosylamino)pyrimidin-4(3H)-one + 2 Orthophosphate (R00425, EC 3.5.4.25). Catalysed by GTP cyclohydrolase II: ribA (ECO111_1658).
* 7,8-Dihydroneopterin 3'-triphosphate => 6-Pyruvoyltetrahydropterin. 7,8-Dihydroneopterin 3'-triphosphate <=> 6-Pyruvoyltetrahydropterin + Triphosphate (R04286, EC 4.2.3.12). Catalysed by 6-pyruvoyltetrahydropterin/6-carboxytetrahydropterin synthase: ygcM.
* 7,8-Dihydroneopterin 3'-triphosphate <=> 7,8-Dihydromonapterin 3'-triphosphate (R11082, EC 5.1.99.7). Catalysed by D-erythro-7,8-dihydroneopterin triphosphate epimerase: folX (ECO111_3051).
* 7,8-Dihydroneopterin => 7,8-Dihydroxanthopterin. 7,8-Dihydroneopterin + Oxygen <=> 7,8-Dihydroxanthopterin + Formate + Glycolaldehyde (R11037, EC 1.13.11.81). Catalysed by 7,8-dihydroneopterin aldolase/epimerase/oxygenase: folB.
* 7,8-Dihydroneopterin <=> 7,8-Dihydromonapterin (R11073, EC 5.1.99.8). Catalysed by 7,8-dihydroneopterin aldolase/epimerase/oxygenase: folB.
* 7,8-Dihydromonapterin => 5,6,7,8-Tetrahydromonapterin. 5,6,7,8-Tetrahydromonapterin + NADP+ <=> 7,8-Dihydromonapterin + NADPH + H+ (R11019, EC 1.5.1.50). Catalysed by dihydromonapterin reductase / dihydrofolate reductase: folM.
* Dihydrofolate <=> Folate. Dihydrofolate + NAD+ <=> Folate + NADH + H+ (R02235, EC 1.5.1.3). Catalysed by dihydrofolate reductase: folA.
* Folate => Tetrahydrofolate. Tetrahydrofolate + 2 NAD+ <=> Folate + 2 NADH + 2 H+ (R00937, EC 1.5.1.3). Catalysed by dihydrofolate reductase: folA.
* Tetrahydrofolate <=> THF-L-glutamate. ATP + Tetrahydrofolate + L-Glutamate <=> ADP + Orthophosphate + THF-L-glutamate (R00942, EC 6.3.2.17). Catalysed by dihydrofolate synthase / folylpolyglutamate synthase: folC.
* Folate => Tetrahydrofolate. Tetrahydrofolate + 2 NADP+ <=> Folate + 2 NADPH + 2 H+ (R00940, EC 1.5.1.3). Catalysed by dihydrofolate reductase: folA.
* Dihydrofolate <=> Folate. Dihydrofolate + NADP+ <=> Folate + NADPH + H+ (R02236, EC 1.5.1.3). Catalysed by dihydrofolate reductase: folA.
* 7,8-Dihydrobiopterin => Tetrahydrobiopterin. Tetrahydrobiopterin + NADP+ <=> 7,8-Dihydrobiopterin + NADPH + H+ (R11765, EC 1.5.1.3). Catalysed by dihydrofolate reductase: folA.
* Molybdoenzyme molybdenum cofactor => Guanylyl molybdenum cofactor. Molybdoenzyme molybdenum cofactor + GTP <=> Guanylyl molybdenum cofactor + Diphosphate (R11581, EC 2.7.7.77). Catalysed by molybdenum cofactor guanylyltransferase: mobA (ECO111_4678).
* Molybdoenzyme molybdenum cofactor => Cytidylyl molybdenum cofactor. Molybdoenzyme molybdenum cofactor + CTP <=> Cytidylyl molybdenum cofactor + Diphosphate (R11582, EC 2.7.7.76). Catalysed by molybdenum cofactor cytidylyltransferase: ygfJ (ECO111_3615).
* Chorismate => 4-Amino-4-deoxychorismate. Chorismate + L-Glutamine <=> 4-Amino-4-deoxychorismate + L-Glutamate (R01716, EC 2.6.1.85). Catalysed by para-aminobenzoate synthetase component II: pabA (ECO111_4170); para-aminobenzoate synthetase component I: pabB (ECO111_2318).
* 4-Amino-4-deoxychorismate => 4-Aminobenzoate. 4-Amino-4-deoxychorismate <=> 4-Aminobenzoate + Pyruvate (R05553, EC 4.1.3.38). Catalysed by 4-amino-4-deoxychorismate lyase: pabC (ECO111_1373).
* THF-polyglutamate <=> THF-polyglutamate. ATP + THF-polyglutamate(n) + L-Glutamate <=> ADP + Orthophosphate + THF-polyglutamate(n+1) (R04241, EC 6.3.2.17). Catalysed by dihydrofolate synthase / folylpolyglutamate synthase: folC.

Compounds on the reference map, across all species
GTP; Tetrahydrofolate; 5-Phospho-alpha-D-ribose 1-diphosphate; 4-Hydroxybenzoate; Chorismate; Glycolaldehyde; Dihydrobiopterin; Tetrahydrobiopterin; Dihydrofolate; Folate; 4-Aminobenzoate; Sepiapterin; Dihydropteroate; 5,6,7,8-Tetrahydromethanopterin; 6-(Hydroxymethyl)-7,8-dihydropterin; 2,5-Diamino-6-(5-phospho-D-ribosylamino)pyrimidin-4(3H)-one; Pyrimidodiazepine; 7,8-Dihydrobiopterin; THF-polyglutamate; 6-Pyruvoyltetrahydropterin; 6-Lactoyl-5,6,7,8-tetrahydropterin; 6-Hydroxymethyl-7,8-dihydropterin diphosphate; 7,8-Dihydroneopterin; 7,8-Dihydroneopterin 3'-triphosphate; Formamidopyrimidine nucleoside triphosphate; 2,5-Diaminopyrimidine nucleoside triphosphate; Molybdopterin; Dihydroneopterin phosphate; Neopterin; 7,8-Dihydromethanopterin; 2,5-Diamino-6-(5'-triphosphoryl-3',4'-trihydroxy-2'-oxopentyl)-amino-4-oxopyrimidine; Biopterin; THF-L-glutamate; 4-Amino-4-deoxychorismate; 4a-Hydroxytetrahydrobiopterin; 7-Cyano-7-carbaguanine; 7-Aminomethyl-7-carbaguanine; Molybdoenzyme molybdenum cofactor; Precursor Z; Tetrahydrosarcinapterin; Adenylated molybdopterin; Guanylyl molybdenum cofactor; 6-Carboxy-5,6,7,8-tetrahydropterin; 7-Carboxy-7-carbaguanine; L-threo-Tetrahydrobiopterin; 4-(beta-D-Ribofuranosyl)aniline 5'-phosphate; N-[(7,8-Dihydropterin-6-yl)methyl]-4-(beta-D-ribofuranosyl)aniline 5'-phosphate; 7,8-Dihydroneopterin 2'-phosphate; 7,8-Dihydroneopterin 2',3'-cyclic phosphate; 5,6,7,8-Tetrahydromonapterin; 7,8-Dihydromonapterin; 7,8-Dihydroxanthopterin; 7,8-Dihydromonapterin 3'-triphosphate; 4-(beta-D-Ribofuranosyl)phenol 5'-phosphate; (8S)-3',8-Cyclo-7,8-dihydroguanosine 5'-triphosphate; Cytidylyl molybdenum cofactor; Thio-molybdenum cofactor; 6-(1'-Hydroxy-2'-oxopropyl)-tetrahydropterin

Modules complete in this genome
* Tetrahydrofolate biosynthesis, GTP => THF (M00126)
* Molybdenum cofactor biosynthesis, GTP => molybdenum cofactor (M00880)
* PreQ1 biosynthesis, GTP => 7-Aminomethyl-7-deazaguanine (M00988)

Related pathways
* Purine metabolism; Benzoate degradation; Phenylalanine, tyrosine and tryptophan biosynthesis; One carbon pool by folate; Methane metabolism
